AAA278O22 (celawson87/reverseEcology): Nicotinate and nicotinamide metabolism
Organism: an organism or community that the file does not name
8 reactions and 9 genes.
The model file names no subsystems; reactions are grouped by the subsystem or pathway that their identifiers have in BiGG, VMH, KEGG or MetaCyc, so a group may be only a fragment of its pathway.

reaction | equation | compartment | EC | gene rule | PMID
rxn00338_c: L-aspartate oxidase | O2 + L-Aspartate → H2O2 + H+ + Iminoaspartate | cytosol | 1.4.3.16 | AAA278O22_CDS_1111 | -
rxn02988_c: quinolinate synthase | Glycerone-phosphate + Iminoaspartate → 2 H2O + Phosphate + H+ + Quinolinate | cytosol | 2.5.1.72 | AAA278O22_CDS_927 | -
rxn02402_c: Nicotinate-nucleotide:pyrophosphate phosphoribosyltransferase | 2 H+ + PRPP + Quinolinate → CO2 + PPi + Nicotinate ribonucleotide | cytosol | 2.4.2.19 | AAA278O22_CDS_1110 | -
rxn02155_c: ATP:nicotinamide-nucleotide adenylyltransferase | ATP + Nicotinate ribonucleotide ⇌ PPi + Deamido-NAD | cytosol | 2.7.7.1, 2.7.7.18 | AAA278O22_CDS_650 | -
rxn00138_c: Deamino-NAD+:ammonia ligase (AMP-forming) | ATP + NH3 + Deamido-NAD → NAD + PPi + AMP | cytosol | 6.3.1.5, 6.3.5.1 | AAA278O22_CDS_13 | -
rxn00190_c: Deamido-NAD+:L-glutamine amido-ligase (AMP-forming) | H2O + ATP + L-Glutamine + Deamido-NAD → NAD + PPi + AMP + L-Glutamate | cytosol | 6.3.5.1 | AAA278O22_CDS_13 | -
rxn00083_c: NADPH:NAD+ oxidoreductase (B-specific) | NAD + NADPH ⇌ NADH + NADP | cytosol | 1.6.1.1, 1.6.1.2, 1.6.1.3 | (AAA278O22_CDS_154 or AAA278O22_CDS_153) or AAA278O22_CDS_152 | -
rxn00077_c: ATP:NAD+ 2'-phosphotransferase | ATP + NAD ⇌ NADP + ADP | cytosol | 2.7.1.23 | AAA278O22_CDS_829 | -

Genes: AAA278O22_CDS_927, AAA278O22_CDS_650, AAA278O22_CDS_13, AAA278O22_CDS_1111, AAA278O22_CDS_154, AAA278O22_CDS_153, AAA278O22_CDS_152, AAA278O22_CDS_1110, AAA278O22_CDS_829